MetaCyc:plaunotol biosynthesis in an organism or community that the file does not name
Subsystem of Model Exported from COBRA Toolbox (emilpaulitz/PCM), a genome-scale metabolic model of an organism or community that the file does not name. It holds 18 reactions and 8 genes.

- [PR0101] Isopentenyl_diphosphate + [PR010301] trans_trans-Farnesyl_diphosphate + 7.75934 prot_G00544 → Diphosphate, Pyrophosphate + Geranylgeranyl_diphosphate in the chloroplast. geranylgeranyl pyrophosphate synthetase d0 (EC 2.5.1.29), encoded by ATTul_0_2G18750.
- Diphosphate, Pyrophosphate + Geranylgeranyl_diphosphate + 7.75934 prot_G00544 → [PR0101] Isopentenyl_diphosphate + [PR010301] trans_trans-Farnesyl_diphosphate in the chloroplast. geranylgeranyl_pyrophosphate_synthetase_d0 (reversible) (EC 2.5.1.29), encoded by ATTul_0_2G18750.
- [PR0101] Isopentenyl_diphosphate + [PR010301] trans_trans-Farnesyl_diphosphate + 8.14596 prot_G00799 → Diphosphate, Pyrophosphate + Geranylgeranyl_diphosphate in the chloroplast. geranylgeranyl pyrophosphate synthetase d0 (EC 2.5.1.29), encoded by ATTul_0_3G23500.
- Diphosphate, Pyrophosphate + Geranylgeranyl_diphosphate + 8.14596 prot_G00799 → [PR0101] Isopentenyl_diphosphate + [PR010301] trans_trans-Farnesyl_diphosphate in the chloroplast. geranylgeranyl_pyrophosphate_synthetase_d0 (reversible) (EC 2.5.1.29), encoded by ATTul_0_3G23500.
- [PR0101] Isopentenyl_diphosphate + [PR010301] trans_trans-Farnesyl_diphosphate + 8.12197 prot_G00725 → Diphosphate, Pyrophosphate + Geranylgeranyl_diphosphate in the chloroplast. geranylgeranyl pyrophosphate synthetase d0 (EC 2.5.1.29), encoded by ATTul_0_3G23530.
- Diphosphate, Pyrophosphate + Geranylgeranyl_diphosphate + 8.12197 prot_G00725 → [PR0101] Isopentenyl_diphosphate + [PR010301] trans_trans-Farnesyl_diphosphate in the chloroplast. geranylgeranyl_pyrophosphate_synthetase_d0 (reversible) (EC 2.5.1.29), encoded by ATTul_0_3G23530.
- [PR0101] Isopentenyl_diphosphate + [PR010301] trans_trans-Farnesyl_diphosphate + 8.1649 prot_G00683 → Diphosphate, Pyrophosphate + Geranylgeranyl_diphosphate in the chloroplast. geranylgeranyl pyrophosphate synthetase d0 (EC 2.5.1.29), encoded by ATTul_0_3G23550.
- Diphosphate, Pyrophosphate + Geranylgeranyl_diphosphate + 8.1649 prot_G00683 → [PR0101] Isopentenyl_diphosphate + [PR010301] trans_trans-Farnesyl_diphosphate in the chloroplast. geranylgeranyl_pyrophosphate_synthetase_d0 (reversible) (EC 2.5.1.29), encoded by ATTul_0_3G23550.
- [PR0101] Isopentenyl_diphosphate + [PR010301] trans_trans-Farnesyl_diphosphate + 8.43333 prot_G01160 → Diphosphate, Pyrophosphate + Geranylgeranyl_diphosphate in the chloroplast. geranylgeranyl pyrophosphate synthetase d0 (EC 2.5.1.29), encoded by ATTul_0_4G44300.
- Diphosphate, Pyrophosphate + Geranylgeranyl_diphosphate + 8.43333 prot_G01160 → [PR0101] Isopentenyl_diphosphate + [PR010301] trans_trans-Farnesyl_diphosphate in the chloroplast. geranylgeranyl_pyrophosphate_synthetase_d0 (reversible) (EC 2.5.1.29), encoded by ATTul_0_4G44300.
- [PR0101] Isopentenyl_diphosphate + [PR010301] trans_trans-Farnesyl_diphosphate + 11.6275 prot_Q76FS5 → Diphosphate, Pyrophosphate + Geranylgeranyl_diphosphate in the chloroplast. geranylgeranyl pyrophosphate synthetase d0 (EC 2.5.1.29), encoded by At1g17050.
- Diphosphate, Pyrophosphate + Geranylgeranyl_diphosphate + 11.6275 prot_Q76FS5 → [PR0101] Isopentenyl_diphosphate + [PR010301] trans_trans-Farnesyl_diphosphate in the chloroplast. geranylgeranyl_pyrophosphate_synthetase_d0 (reversible) (EC 2.5.1.29), encoded by At1g17050.
- [PR0101] Isopentenyl_diphosphate + [PR010301] trans_trans-Farnesyl_diphosphate + 11.2293 prot_Q8S948 → Diphosphate, Pyrophosphate + Geranylgeranyl_diphosphate in the chloroplast. geranylgeranyl pyrophosphate synthetase d0 (EC 2.5.1.29), encoded by At1g78510.
- Diphosphate, Pyrophosphate + Geranylgeranyl_diphosphate + 11.2293 prot_Q8S948 → [PR0101] Isopentenyl_diphosphate + [PR010301] trans_trans-Farnesyl_diphosphate in the chloroplast. geranylgeranyl_pyrophosphate_synthetase_d0 (reversible) (EC 2.5.1.29), encoded by At1g78510.
- [PR0101] Isopentenyl_diphosphate + [PR010301] trans_trans-Farnesyl_diphosphate + 7.75934 prot_G00544 + 7.39722 prot_G01198 → Diphosphate, Pyrophosphate + Geranylgeranyl_diphosphate in the chloroplast. geranylgeranyl pyrophosphate synthetase d0 (EC 2.5.1.29), encoded by ATTul_0_2G18750 and ATTul_0_4G45950.
- Diphosphate, Pyrophosphate + Geranylgeranyl_diphosphate + 7.75934 prot_G00544 + 7.39722 prot_G01198 → [PR0101] Isopentenyl_diphosphate + [PR010301] trans_trans-Farnesyl_diphosphate in the chloroplast. geranylgeranyl_pyrophosphate_synthetase_d0 (reversible) (EC 2.5.1.29), encoded by ATTul_0_2G18750 and ATTul_0_4G45950.
- [PR0101] Isopentenyl_diphosphate + [PR010301] trans_trans-Farnesyl_diphosphate + 8.43333 prot_G01160 + 7.39722 prot_G01198 → Diphosphate, Pyrophosphate + Geranylgeranyl_diphosphate in the chloroplast. geranylgeranyl pyrophosphate synthetase d0 (EC 2.5.1.29), encoded by ATTul_0_4G44300 and ATTul_0_4G45950.
- Diphosphate, Pyrophosphate + Geranylgeranyl_diphosphate + 8.43333 prot_G01160 + 7.39722 prot_G01198 → [PR0101] Isopentenyl_diphosphate + [PR010301] trans_trans-Farnesyl_diphosphate in the chloroplast. geranylgeranyl_pyrophosphate_synthetase_d0 (reversible) (EC 2.5.1.29), encoded by ATTul_0_4G44300 and ATTul_0_4G45950.